One subsystem of The Consensus Genome-Scale Metabolic Model of Yeast (hongzhonglu/digital_cell_course), a genome-scale metabolic model of Saccharomyces cerevisiae S288C: 14 reactions and 23 genes.

1. 5-aminolevulinate synthase, EC 2.3.1.37
   H+ + L-glycine + succinyl-CoA -> 5-aminolevulinate + CO2 + CoA  (mitochondrion)
   Genes: HEM1 [YDR232W]

2. porphobilinogen synthase, EC 4.2.1.24
   2 5-aminolevulinate -> H+ + 2 H2O + porphobilinogen  (cytoplasm)
   Genes: HEM2 [YGL040C]

3. hydroxymethylbilane synthase, EC 2.5.1.61
   H2O + 4 porphobilinogen -> 4 ammonium + preuroporphyrinogen  (cytoplasm)
   Genes: HEM3 [YDL205C]

4. uroporphyrinogen-III synthase, EC 4.2.1.75
   preuroporphyrinogen -> H2O + uroporphyrinogen III  (cytoplasm)
   Genes: HEM4 [YOR278W]

5. uroporphyrinogen decarboxylase (uroporphyrinogen III), EC 4.1.1.37
   4 H+ + uroporphyrinogen III -> 4 CO2 + coproporphyrinogen III  (cytoplasm)
   Genes: HEM12 [YDR047W]

6. coproporphyrinogen oxidase (O2 required), EC 1.3.3.3
   coproporphyrinogen III + 2 H+ + oxygen -> 2 CO2 + 2 H2O + protoporphyrinogen  (cytoplasm)
   Genes: HEM13 [YDR044W]

7. protoporphyrinogen oxidase, EC 1.3.3.4
   3 oxygen + 2 protoporphyrinogen -> 6 H2O + 2 protoporphyrin  (mitochondrion)
   Genes: HEM14 [YER014W]

8. ferrochelatase, EC 4.99.1.1
   iron(2+) + protoporphyrin -> ferroheme b + 2 H+  (mitochondrion)
   Genes: HEM15 [YOR176W]

9. Heme O synthase, EC 2.5.1.-
   farnesyl diphosphate + ferroheme b + H2O -> diphosphate + heme o  (mitochondrion)
   Genes: COX10 [YPL172C]
   Evidence: PMID 11788607

10. heme O monooxygenase, EC 1.18.1.6
   heme o + NADH + oxygen -> H2O + heme a + NAD  (mitochondrion)
   Genes: COX15 [YER141W] or (ARH1 [YDR376W] and YAH1 [YPL252C])
   Evidence: PMID 11788607

11. Cytochrome c apocytochrome-c-lyase, EC 4.4.1.17, 4.4.1.-
   Cytochrome c <-> ferroheme b + Apocytochrome c  (mitochondrion)
   Genes: CYC3 [YAL039C] or CYT2 [YKL087C]
   Note: added after new annotation (PR #142) | MetaNetX ID curated (PR #220)

12. Fe(II):oxygen oxidoreductase; Fe2+:oxygen oxidoreductase, EC 1.16.3.1
   4 H+ + 4 iron(2+) + oxygen <-> 2 H2O + 4 iron(3+)  (mitochondrion)
   Genes: YFH1 [YDL120W]
   Note: added after new annotation (PR #142)

13. Fe(II):NADP+ oxidoreductase, EC 1.16.1.7
   NADPH [cytoplasm] + 2 iron(3+) [extracellular] <-> H+ [cytoplasm] + 2 iron(2+) [cytoplasm] + NADP(+) [cytoplasm]
   Genes: FRE8 [YLR047C] or FRE2 [YKL220C] or FRE1 [YLR214W] or FRE4 [YNR060W] or FRE7 [YOL152W] or FRE3 [YOR381W] or FRE5 [YOR384W]
   Note: added after new annotation (PR #142)

14. Fe(II):NADP+ oxidoreductase, EC 1.16.1.7
   NADPH [cytoplasm] + 2 iron(3+) [vacuole] <-> H+ [cytoplasm] + 2 iron(2+) [cytoplasm] + NADP(+) [cytoplasm]
   Genes: FRE6 [YLL051C]
   Note: added after new annotation (PR #142)

Subsystem: Porphyrin and chlorophyll metabolism